Pathway: Metabolic pathways - Clostridium baratii (part 1 of 5)
KEGG pathway cbv01100
Organism: Clostridium baratii (Prokaryotes > Bacteria > Clostridia > Clostridium)
Projected from a reference pathway through KEGG orthologs, so not all of it need apply to this organism.
Class: Pathway map

[Fatty acid biosynthesis, elongation (module M00083, complete in this genome)]
Step 1: Acetyl-[acyl-carrier protein] + Malonyl-[acyl-carrier protein] <=> Acetoacetyl-[acp]. Acetyl-[acyl-carrier protein] + Malonyl-[acyl-carrier protein] <=> Acetoacetyl-[acp] + CO2 + Acyl-carrier protein (R04355, EC 2.3.1.179). Catalysed by 3-oxoacyl-[acyl-carrier-protein] synthase II: fabF (U729_2533).
Step 2: Acetoacetyl-[acp] <=> (3R)-3-Hydroxybutanoyl-[acyl-carrier protein]. (3R)-3-Hydroxybutanoyl-[acyl-carrier protein] + NADP+ <=> Acetoacetyl-[acp] + NADPH + H+ (R04533, EC 1.1.1.100). Catalysed by 3-oxoacyl-[acyl-carrier protein] reductase: fabG (U729_2532), U729_2934.
Step 3: (3R)-3-Hydroxybutanoyl-[acyl-carrier protein] <=> But-2-enoyl-[acyl-carrier protein]. (3R)-3-Hydroxybutanoyl-[acyl-carrier protein] <=> But-2-enoyl-[acyl-carrier protein] + H2O (R04428, EC 4.2.1.59). Catalysed by 3-hydroxyacyl-[acyl-carrier-protein] dehydratase: fabZ (U729_2535).
Step 4: But-2-enoyl-[acyl-carrier protein] <=> Butyryl-[acp]. Butyryl-[acp] + NAD+ <=> But-2-enoyl-[acyl-carrier protein] + NADH + H+ (R04429, EC 1.3.1.9). Catalysed by enoyl-[acyl-carrier protein] reductase II: U729_2530.
Step 5: Butyryl-[acp] + Malonyl-[acyl-carrier protein] <=> 3-Oxohexanoyl-[acp]. Butyryl-[acp] + Malonyl-[acyl-carrier protein] <=> 3-Oxohexanoyl-[acp] + CO2 + Acyl-carrier protein (R04952, EC 2.3.1.179). Catalysed by 3-oxoacyl-[acyl-carrier-protein] synthase II: fabF.
Step 6: 3-Oxohexanoyl-[acp] <=> (3R)-3-Hydroxyhexanoyl-[acyl-carrier protein]. (3R)-3-Hydroxyhexanoyl-[acyl-carrier protein] + NADP+ <=> 3-Oxohexanoyl-[acp] + NADPH + H+ (R04953, EC 1.1.1.100). Catalysed by 3-oxoacyl-[acyl-carrier protein] reductase: fabG, U729_2934.
Step 7: (3R)-3-Hydroxyhexanoyl-[acyl-carrier protein] <=> trans-Hex-2-enoyl-[acp]. (3R)-3-Hydroxyhexanoyl-[acyl-carrier protein] <=> trans-Hex-2-enoyl-[acp] + H2O (R04954, EC 4.2.1.59). Catalysed by 3-hydroxyacyl-[acyl-carrier-protein] dehydratase: fabZ.
Step 8: trans-Hex-2-enoyl-[acp] <=> Hexanoyl-[acp]. Hexanoyl-[acp] + NAD+ <=> trans-Hex-2-enoyl-[acp] + NADH + H+ (R04955, EC 1.3.1.9). Catalysed by enoyl-[acyl-carrier protein] reductase II: U729_2530.
Step 9: Hexanoyl-[acp] + Malonyl-[acyl-carrier protein] <=> 3-Oxooctanoyl-[acp]. Hexanoyl-[acp] + Malonyl-[acyl-carrier protein] <=> 3-Oxooctanoyl-[acp] + CO2 + Acyl-carrier protein (R04957, EC 2.3.1.179). Catalysed by 3-oxoacyl-[acyl-carrier-protein] synthase II: fabF.
Step 10: 3-Oxooctanoyl-[acp] <=> (3R)-3-Hydroxyoctanoyl-[acyl-carrier protein]. (3R)-3-Hydroxyoctanoyl-[acyl-carrier protein] + NADP+ <=> 3-Oxooctanoyl-[acp] + NADPH + H+ (R04536, EC 1.1.1.100). Catalysed by 3-oxoacyl-[acyl-carrier protein] reductase: fabG, U729_2934.
Step 11: (3R)-3-Hydroxyoctanoyl-[acyl-carrier protein] <=> trans-Oct-2-enoyl-[acp]. (3R)-3-Hydroxyoctanoyl-[acyl-carrier protein] <=> trans-Oct-2-enoyl-[acp] + H2O (R04537, EC 4.2.1.59). Catalysed by 3-hydroxyacyl-[acyl-carrier-protein] dehydratase: fabZ.
Step 12: trans-Oct-2-enoyl-[acp] <=> Octanoyl-[acp]. Octanoyl-[acp] + NAD+ <=> trans-Oct-2-enoyl-[acp] + NADH + H+ (R04958, EC 1.3.1.9). Catalysed by enoyl-[acyl-carrier protein] reductase II: U729_2530.
Step 13: Octanoyl-[acp] + Malonyl-[acyl-carrier protein] <=> 3-Oxodecanoyl-[acp]. Octanoyl-[acp] + Malonyl-[acyl-carrier protein] <=> 3-Oxodecanoyl-[acp] + CO2 + Acyl-carrier protein (R04960, EC 2.3.1.179). Catalysed by 3-oxoacyl-[acyl-carrier-protein] synthase II: fabF.
Step 14: 3-Oxodecanoyl-[acp] <=> (3R)-3-Hydroxydecanoyl-[acyl-carrier protein]. (3R)-3-Hydroxydecanoyl-[acyl-carrier protein] + NADP+ <=> 3-Oxodecanoyl-[acp] + NADPH (R04534, EC 1.1.1.100). Catalysed by 3-oxoacyl-[acyl-carrier protein] reductase: fabG, U729_2934.
Step 15: (3R)-3-Hydroxydecanoyl-[acyl-carrier protein] <=> trans-Dec-2-enoyl-[acp]. (3R)-3-Hydroxydecanoyl-[acyl-carrier protein] <=> trans-Dec-2-enoyl-[acp] + H2O (R04535, EC 4.2.1.59). Catalysed by 3-hydroxyacyl-[acyl-carrier-protein] dehydratase: fabZ.
Step 16: trans-Dec-2-enoyl-[acp] <=> Decanoyl-[acp]. Decanoyl-[acp] + NAD+ <=> trans-Dec-2-enoyl-[acp] + NADH + H+ (R04961, EC 1.3.1.9). Catalysed by enoyl-[acyl-carrier protein] reductase II: U729_2530.
Step 17: Decanoyl-[acp] + Malonyl-[acyl-carrier protein] <=> 3-Oxododecanoyl-[acp]. Decanoyl-[acp] + Malonyl-[acyl-carrier protein] <=> 3-Oxododecanoyl-[acp] + CO2 + Acyl-carrier protein (R04963, EC 2.3.1.179). Catalysed by 3-oxoacyl-[acyl-carrier-protein] synthase II: fabF.
Step 18: 3-Oxododecanoyl-[acp] <=> (3R)-3-Hydroxydodecanoyl-[acyl-carrier protein]. (3R)-3-Hydroxydodecanoyl-[acyl-carrier protein] + NADP+ <=> 3-Oxododecanoyl-[acp] + NADPH + H+ (R04964, EC 1.1.1.100). Catalysed by 3-oxoacyl-[acyl-carrier protein] reductase: fabG, U729_2934.
Step 19: (3R)-3-Hydroxydodecanoyl-[acyl-carrier protein] <=> trans-Dodec-2-enoyl-[acp]. (3R)-3-Hydroxydodecanoyl-[acyl-carrier protein] <=> trans-Dodec-2-enoyl-[acp] + H2O (R04965, EC 4.2.1.59). Catalysed by 3-hydroxyacyl-[acyl-carrier-protein] dehydratase: fabZ.
Step 20: trans-Dodec-2-enoyl-[acp] <=> Dodecanoyl-[acyl-carrier protein]. Dodecanoyl-[acyl-carrier protein] + NAD+ <=> trans-Dodec-2-enoyl-[acp] + NADH + H+ (R04724, EC 1.3.1.9). Catalysed by enoyl-[acyl-carrier protein] reductase II: U729_2530.
Step 21: Dodecanoyl-[acyl-carrier protein] + Malonyl-[acyl-carrier protein] <=> 3-Oxotetradecanoyl-[acp]. Dodecanoyl-[acyl-carrier protein] + Malonyl-[acyl-carrier protein] <=> 3-Oxotetradecanoyl-[acp] + CO2 + Acyl-carrier protein (R04726, EC 2.3.1.179). Catalysed by 3-oxoacyl-[acyl-carrier-protein] synthase II: fabF.
Step 22: 3-Oxotetradecanoyl-[acp] <=> (3R)-3-Hydroxytetradecanoyl-[acyl-carrier protein]. (3R)-3-Hydroxytetradecanoyl-[acyl-carrier protein] + NADP+ <=> 3-Oxotetradecanoyl-[acp] + NADPH + H+ (R04566, EC 1.1.1.100). Catalysed by 3-oxoacyl-[acyl-carrier protein] reductase: fabG, U729_2934.
Step 23: (3R)-3-Hydroxytetradecanoyl-[acyl-carrier protein] <=> trans-Tetradec-2-enoyl-[acp]. (3R)-3-Hydroxytetradecanoyl-[acyl-carrier protein] <=> trans-Tetradec-2-enoyl-[acp] + H2O (R04568, EC 4.2.1.59). Catalysed by 3-hydroxyacyl-[acyl-carrier-protein] dehydratase: fabZ.
Step 24: trans-Tetradec-2-enoyl-[acp] <=> Tetradecanoyl-[acp]. Tetradecanoyl-[acp] + NAD+ <=> trans-Tetradec-2-enoyl-[acp] + NADH + H+ (R04966, EC 1.3.1.9). Catalysed by enoyl-[acyl-carrier protein] reductase II: U729_2530.
Step 25: Tetradecanoyl-[acp] + Malonyl-[acyl-carrier protein] <=> 3-Oxohexadecanoyl-[acp]. Tetradecanoyl-[acp] + Malonyl-[acyl-carrier protein] <=> 3-Oxohexadecanoyl-[acp] + CO2 + Acyl-carrier protein (R04968, EC 2.3.1.179). Catalysed by 3-oxoacyl-[acyl-carrier-protein] synthase II: fabF.
Step 26: 3-Oxohexadecanoyl-[acp] <=> (3R)-3-Hydroxypalmitoyl-[acyl-carrier protein]. (3R)-3-Hydroxypalmitoyl-[acyl-carrier protein] + NADP+ <=> 3-Oxohexadecanoyl-[acp] + NADPH + H+ (R04543, EC 1.1.1.100). Catalysed by 3-oxoacyl-[acyl-carrier protein] reductase: fabG, U729_2934.
Step 27: (3R)-3-Hydroxypalmitoyl-[acyl-carrier protein] <=> trans-Hexadec-2-enoyl-[acp]. (3R)-3-Hydroxypalmitoyl-[acyl-carrier protein] <=> trans-Hexadec-2-enoyl-[acp] + H2O (R04544, EC 4.2.1.59). Catalysed by 3-hydroxyacyl-[acyl-carrier-protein] dehydratase: fabZ.
Step 28: trans-Hexadec-2-enoyl-[acp] <=> Hexadecanoyl-[acp]. Hexadecanoyl-[acp] + NAD+ <=> trans-Hexadec-2-enoyl-[acp] + NADH + H+ (R04969, EC 1.3.1.9). Catalysed by enoyl-[acyl-carrier protein] reductase II: U729_2530.

[Cobalamin biosynthesis, anaerobic, uroporphyrinogen III => sirohydrochlorin => cobyrinate a,c-diamide (module M00924, complete in this genome)]
Step 1: Uroporphyrinogen III <=> Precorrin 2. 2 S-Adenosyl-L-methionine + Uroporphyrinogen III <=> 2 S-Adenosyl-L-homocysteine + Precorrin 2 (R03194, EC 2.1.1.107). Catalysed by uroporphyrinogen III methyltransferase / synthase: cobA (U729_144).
Step 2: Precorrin 2 <=> Sirohydrochlorin. Precorrin 2 + NAD+ <=> Sirohydrochlorin + NADH + H+ (R03947, EC 1.3.1.76). Catalysed by precorrin-2 dehydrogenase: U729_146.
Step 3: Sirohydrochlorin <=> Cobalt-sirohydrochlorin. Sirohydrochlorin + Cobalt ion <=> Cobalt-sirohydrochlorin + 2 H+ (R05807, EC 4.99.1.3). Catalysed by sirohydrochlorin cobaltochelatase: U729_141, U729_261.
Step 4: Cobalt-sirohydrochlorin <=> Cobalt-factor III. Cobalt-sirohydrochlorin + S-Adenosyl-L-methionine <=> Cobalt-factor III + S-Adenosyl-L-homocysteine (R05808, EC 2.1.1.151). Catalysed by precorrin-2/cobalt-factor-2 C20-methyltransferase: cobI (U729_255).
Step 5: Cobalt-factor III <=> Cobalt-precorrin 4. S-Adenosyl-L-methionine + Cobalt-factor III + Reduced acceptor <=> S-Adenosyl-L-homocysteine + Cobalt-precorrin 4 + Acceptor (R11580, EC 2.1.1.272). Catalysed by precorrin-3B C17-methyltransferase / cobalt-factor III methyltransferase: cbiH (U729_252).
Step 6: Cobalt-precorrin 4 <=> Cobalt-precorrin 5A. Cobalt-precorrin 4 + S-Adenosyl-L-methionine <=> Cobalt-precorrin 5A + S-Adenosyl-L-homocysteine (R05810, EC 2.1.1.271). Catalysed by precorrin-4/cobalt-precorrin-4 C11-methyltransferase: cobM (U729_254).
Step 7: Cobalt-precorrin 5A <=> Cobalt-precorrin 5B. Cobalt-precorrin 5A + H2O <=> Cobalt-precorrin 5B + Acetaldehyde (R07772, EC 3.7.1.12). Catalysed by cobalt-precorrin 5A hydrolase: U729_253.
Step 8: Cobalt-precorrin 5B <=> Cobalt-precorrin 6. Cobalt-precorrin 5B + S-Adenosyl-L-methionine <=> Cobalt-precorrin 6 + S-Adenosyl-L-homocysteine (R07773, EC 2.1.1.195). Catalysed by cobalt-precorrin-5B (C1)-methyltransferase: cbiD (U729_258).
Step 9: Cobalt-precorrin 6 <=> Cobalt-dihydro-precorrin 6. Cobalt-precorrin 6 + NADH + H+ <=> Cobalt-dihydro-precorrin 6 + NAD+ (R05812, EC 1.3.1.106). Catalysed by precorrin-6A/cobalt-precorrin-6A reductase: cobK (U729_251).
Step 10: Cobalt-dihydro-precorrin 6 <=> Cobalt-precorrin 7. Cobalt-dihydro-precorrin 6 + S-Adenosyl-L-methionine <=> Cobalt-precorrin 7 + S-Adenosyl-L-homocysteine + CO2 (R07774, EC 2.1.1.196). Catalysed by cobalt-precorrin-6B (C15)-methyltransferase: U729_256.
Step 11: Cobalt-precorrin 7 <=> Cobalt-precorrin 8. Cobalt-precorrin 7 + S-Adenosyl-L-methionine <=> Cobalt-precorrin 8 + S-Adenosyl-L-homocysteine (R07775, EC 2.1.1.289). Catalysed by cobalt-precorrin-7 (C5)-methyltransferase: cbiE (U729_257).
Step 12: Cobalt-precorrin 8 <=> Cobyrinate (R05814, EC 5.4.99.60). Catalysed by precorrin-8X/cobalt-precorrin-8 methylmutase: U729_259.
Step 13: Cobyrinate <=> Cob(II)yrinate a,c diamide. Cobyrinate + 2 L-Glutamine + 2 ATP + 2 H2O <=> Cob(II)yrinate a,c diamide + 2 L-Glutamate + 2 ADP + 2 Orthophosphate (R05815, EC 6.3.5.11). Catalysed by cobyrinic acid a,c-diamide synthase: cobB (U729_260).

[Valine/isoleucine biosynthesis, pyruvate => valine / 2-oxobutanoate => isoleucine (module M00019, complete in this genome)]
Step 1: Pyruvate <=> (S)-2-Acetolactate. (S)-2-Acetolactate + CO2 <=> 2 Pyruvate (R00226, EC 2.2.1.6). Catalysed by acetolactate synthase I/II/III large subunit: ilvB (U729_1419); acetolactate synthase I/III small subunit: ilvN (U729_1413).
Step 2: (S)-2-Acetolactate <=> 3-Hydroxy-3-methyl-2-oxobutanoic acid (R05071, EC 1.1.1.86). Catalysed by ketol-acid reductoisomerase: ilvC (U729_1420).
Step 3: 3-Hydroxy-3-methyl-2-oxobutanoic acid => (R)-2,3-Dihydroxy-3-methylbutanoate. (R)-2,3-Dihydroxy-3-methylbutanoate + NADP+ <=> 3-Hydroxy-3-methyl-2-oxobutanoic acid + NADPH + H+ (R04440, EC 1.1.1.86). Catalysed by ketol-acid reductoisomerase: ilvC.
- Alternative to steps 2-3: (S)-2-Acetolactate => (R)-2,3-Dihydroxy-3-methylbutanoate. (R)-2,3-Dihydroxy-3-methylbutanoate + NADP+ <=> (S)-2-Acetolactate + NADPH + H+ (R04439, EC 1.1.1.86). Catalysed by ketol-acid reductoisomerase: ilvC.
Step 4: (R)-2,3-Dihydroxy-3-methylbutanoate <=> 3-Methyl-2-oxobutanoic acid. (R)-2,3-Dihydroxy-3-methylbutanoate <=> 3-Methyl-2-oxobutanoic acid + H2O (R04441, EC 4.2.1.9). Catalysed by dihydroxy-acid dehydratase: ilvD (U729_1418).
Step 5: 3-Methyl-2-oxobutanoic acid <=> L-Valine. L-Valine + 2-Oxoglutarate <=> 3-Methyl-2-oxobutanoic acid + L-Glutamate (R01214, EC 2.6.1.42). Catalysed by branched-chain amino acid aminotransferase: ilvE (U729_2758).
Step 6: New starting compound: 2-Oxobutanoate <=> (S)-2-Aceto-2-hydroxybutanoate. Pyruvate + 2-Oxobutanoate <=> (S)-2-Aceto-2-hydroxybutanoate + CO2 (R08648, EC 2.2.1.6). Catalysed by acetolactate synthase I/II/III large subunit: ilvB; acetolactate synthase I/III small subunit: ilvN.
Step 7: (S)-2-Aceto-2-hydroxybutanoate <=> (R)-3-Hydroxy-3-methyl-2-oxopentanoate (R05069, EC 1.1.1.86). Catalysed by ketol-acid reductoisomerase: ilvC.
Step 8: (R)-3-Hydroxy-3-methyl-2-oxopentanoate => (R)-2,3-Dihydroxy-3-methylpentanoate. (R)-2,3-Dihydroxy-3-methylpentanoate + NADP+ <=> (R)-3-Hydroxy-3-methyl-2-oxopentanoate + NADPH + H+ (R05068, EC 1.1.1.86). Catalysed by ketol-acid reductoisomerase: ilvC.
Step 9: (R)-2,3-Dihydroxy-3-methylpentanoate <=> (S)-3-Methyl-2-oxopentanoic acid. (R)-2,3-Dihydroxy-3-methylpentanoate <=> (S)-3-Methyl-2-oxopentanoic acid + H2O (R05070, EC 4.2.1.9). Catalysed by dihydroxy-acid dehydratase: ilvD.
Step 10: (S)-3-Methyl-2-oxopentanoic acid <=> L-Isoleucine. L-Isoleucine + 2-Oxoglutarate <=> (S)-3-Methyl-2-oxopentanoic acid + L-Glutamate (R02199, EC 2.6.1.42). Catalysed by branched-chain amino acid aminotransferase: ilvE.

[Histidine biosynthesis, PRPP => histidine (module M00026, complete in this genome)]
Step 1: 5-Phospho-alpha-D-ribose 1-diphosphate <=> 1-(5-Phospho-D-ribosyl)-ATP. 1-(5-Phospho-D-ribosyl)-ATP + Diphosphate <=> ATP + 5-Phospho-alpha-D-ribose 1-diphosphate (R01071, EC 2.4.2.17). Catalysed by ATP phosphoribosyltransferase: hisG (U729_1852); ATP phosphoribosyltransferase regulatory subunit: hisZ (U729_1851).
Step 2: 1-(5-Phospho-D-ribosyl)-ATP <=> Phosphoribosyl-AMP. 1-(5-Phospho-D-ribosyl)-ATP + H2O <=> Phosphoribosyl-AMP + Diphosphate (R04035, EC 3.6.1.31). Catalysed by phosphoribosyl-ATP pyrophosphohydrolase: hisE (U729_1860).
Step 3: Phosphoribosyl-AMP <=> 5-(5-Phospho-D-ribosylaminoformimino)-1-(5-phosphoribosyl)-imidazole-4-carboxamide. Phosphoribosyl-AMP + H2O <=> 5-(5-Phospho-D-ribosylaminoformimino)-1-(5-phosphoribosyl)-imidazole-4-carboxamide (R04037, EC 3.5.4.19). Catalysed by phosphoribosyl-AMP cyclohydrolase: U729_1859.
Step 4: 5-(5-Phospho-D-ribosylaminoformimino)-1-(5-phosphoribosyl)-imidazole-4-carboxamide <=> N-(5'-Phospho-D-1'-ribulosylformimino)-5-amino-1-(5''-phospho-D-ribosyl)-4-imidazolecarboxamide (R04640, EC 5.3.1.16). Catalysed by phosphoribosylformimino-5-aminoimidazole carboxamide ribotide isomerase: hisA (U729_1857).
Step 5: N-(5'-Phospho-D-1'-ribulosylformimino)-5-amino-1-(5''-phospho-D-ribosyl)-4-imidazolecarboxamide <=> D-erythro-1-(Imidazol-4-yl)glycerol 3-phosphate. N-(5'-Phospho-D-1'-ribulosylformimino)-5-amino-1-(5''-phospho-D-ribosyl)-4-imidazolecarboxamide + L-Glutamine <=> D-erythro-1-(Imidazol-4-yl)glycerol 3-phosphate + 1-(5'-Phosphoribosyl)-5-amino-4-imidazolecarboxamide + L-Glutamate (R04558, EC 4.3.2.10). Catalysed by imidazole glycerol-phosphate synthase subunit HisF: hisF (U729_1858); imidazole glycerol-phosphate synthase subunit HisH: hisH (U729_1856).
Step 6: D-erythro-1-(Imidazol-4-yl)glycerol 3-phosphate <=> 3-(Imidazol-4-yl)-2-oxopropyl phosphate. D-erythro-1-(Imidazol-4-yl)glycerol 3-phosphate <=> 3-(Imidazol-4-yl)-2-oxopropyl phosphate + H2O (R03457, EC 4.2.1.19). Catalysed by imidazoleglycerol-phosphate dehydratase: U729_1855.
Step 7: 3-(Imidazol-4-yl)-2-oxopropyl phosphate <=> L-Histidinol phosphate. L-Histidinol phosphate + 2-Oxoglutarate <=> 3-(Imidazol-4-yl)-2-oxopropyl phosphate + L-Glutamate (R03243, EC 2.6.1.9). Catalysed by histidinol-phosphate aminotransferase: hisC (U729_1854), hisC (U729_768).
Step 8: L-Histidinol phosphate <=> L-Histidinol. L-Histidinol phosphate + H2O <=> L-Histidinol + Orthophosphate (R03013, EC 3.1.3.15). Catalysed by histidinol-phosphatase (PHP family): U729_1883, U729_195, U729_2281.
Step 9: L-Histidinol <=> L-Histidinal. L-Histidinol + NAD+ <=> L-Histidinal + NADH + H+ (R03012, EC 1.1.1.23). Catalysed by histidinol dehydrogenase: hisD (U729_1853).
Step 10: L-Histidinal <=> L-Histidine. L-Histidinal + H2O + NAD+ <=> L-Histidine + NADH + H+ (R01163, EC 1.1.1.23). Catalysed by histidinol dehydrogenase: hisD.

[Glycolysis (Embden-Meyerhof pathway), glucose => pyruvate (module M00001, complete in this genome)]
Step 1: alpha-D-Glucose <=> alpha-D-Glucose 6-phosphate. ATP + alpha-D-Glucose <=> ADP + alpha-D-Glucose 6-phosphate (R01786, EC 2.7.1.2). Catalysed by glucokinase: U729_705, U729_848.
Step 2: alpha-D-Glucose 6-phosphate <=> D-Fructose 6-phosphate (R13199, EC 5.3.1.9). Catalysed by glucose-6-phosphate isomerase: pgi (U729_1496).
Step 3: D-Fructose 6-phosphate <=> D-Fructose 1,6-bisphosphate. ATP + D-Fructose 6-phosphate <=> ADP + D-Fructose 1,6-bisphosphate (R00756, EC 2.7.1.11). Catalysed by 6-phosphofructokinase 1: pfkA (U729_762); ATP-dependent phosphofructokinase / diphosphate-dependent phosphofructokinase: U729_118, pfkA1 (U729_2022).
Step 4: D-Fructose 1,6-bisphosphate <=> Glycerone phosphate + D-Glyceraldehyde 3-phosphate (R01068, EC 4.1.2.13). Catalysed by fructose-bisphosphate aldolase, class II: fba (U729_206).
Step 5: Glycerone phosphate <=> D-Glyceraldehyde 3-phosphate. D-Glyceraldehyde 3-phosphate <=> Glycerone phosphate (R01015, EC 5.3.1.1). Catalysed by triosephosphate isomerase (TIM): tpiA (U729_338).
Step 6: D-Glyceraldehyde 3-phosphate <=> 3-Phospho-D-glyceroyl phosphate. D-Glyceraldehyde 3-phosphate + Orthophosphate + NAD+ <=> 3-Phospho-D-glyceroyl phosphate + NADH + H+ (R01061, EC 1.2.1.12). Catalysed by glyceraldehyde 3-phosphate dehydrogenase (phosphorylating): gap (U729_340).
Step 7: 3-Phospho-D-glyceroyl phosphate <=> 3-Phospho-D-glycerate. ATP + 3-Phospho-D-glycerate <=> ADP + 3-Phospho-D-glyceroyl phosphate (R01512, EC 2.7.2.3). Catalysed by phosphoglycerate kinase: U729_339.
Step 8: 3-Phospho-D-glycerate <=> 2-Phospho-D-glycerate. 2-Phospho-D-glycerate <=> 3-Phospho-D-glycerate (R01518, EC 5.4.2.12). Catalysed by 2,3-bisphosphoglycerate-independent phosphoglycerate mutase: gpmI (U729_337); 2,3-bisphosphoglycerate-independent phosphoglycerate mutase: U729_239.
Step 9: 2-Phospho-D-glycerate <=> Phosphoenolpyruvate. 2-Phospho-D-glycerate <=> Phosphoenolpyruvate + H2O (R00658, EC 4.2.1.11). Catalysed by enolase 1/2/3: eno (U729_329).
Step 10: Phosphoenolpyruvate <=> Pyruvate. ATP + Pyruvate <=> ADP + Phosphoenolpyruvate (R00200, EC 2.7.1.40). Catalysed by pyruvate kinase: pyk (U729_1700), U729_1960, pyk (U729_643), pyk (U729_761).

[Cobalamin biosynthesis, cobyrinate a,c-diamide => cobalamin (module M00122, complete in this genome)]
Step 1: Cob(II)yrinate a,c diamide <=> Adenosyl cobyrinate a,c diamide. 2 ATP + 2 Cob(II)yrinate a,c diamide + [Reduced NADPH---hemoprotein reductase] <=> 2 Triphosphate + 2 Adenosyl cobyrinate a,c diamide + [Oxidized NADPH---hemoprotein reductase] (R12184, EC 2.5.1.17). Catalysed by cob(I)alamin adenosyltransferase: U729_246.
Step 2: Adenosyl cobyrinate a,c diamide <=> Adenosyl cobyrinate hexaamide. Adenosyl cobyrinate a,c diamide + 4 L-Glutamine + 4 ATP + 4 H2O <=> Adenosyl cobyrinate hexaamide + 4 L-Glutamate + 4 Orthophosphate + 4 ADP (R05225, EC 6.3.5.10). Catalysed by adenosylcobyric acid synthase: cobQ (U729_238), cobQ (U729_2762).
Step 3: Adenosyl cobyrinate hexaamide <=> Adenosyl cobinamide. ATP + Adenosyl cobyrinate hexaamide + (R)-1-Aminopropan-2-ol <=> ADP + Orthophosphate + Adenosyl cobinamide (R07302, EC 6.3.1.10). Catalysed by adenosylcobinamide-phosphate synthase: cobD (U729_241).
Step 4: Adenosyl cobinamide <=> Adenosyl cobinamide phosphate. Adenosyl cobinamide + ATP <=> Adenosyl cobinamide phosphate + ADP (R05221, EC 2.7.1.156). Catalysed by adenosylcobinamide kinase / adenosylcobinamide-phosphate guanylyltransferase: U729_245. Alternatively: Adenosyl cobinamide + GTP <=> Adenosyl cobinamide phosphate + GDP (R06558, EC 2.7.1.156). Catalysed by adenosylcobinamide kinase / adenosylcobinamide-phosphate guanylyltransferase: U729_245.
- Alternative to steps 3-4: Adenosyl cobyrinate hexaamide <=> Adenosyl cobinamide phosphate. Adenosyl cobyrinate hexaamide + D-1-Aminopropan-2-ol O-phosphate + ATP <=> Adenosyl cobinamide phosphate + ADP + Orthophosphate (R06529, EC 6.3.1.10). Catalysed by adenosylcobinamide-phosphate synthase: cobD.
Step 5: Adenosyl cobinamide phosphate <=> Adenosine-GDP-cobinamide. Adenosyl cobinamide phosphate + GTP <=> Adenosine-GDP-cobinamide + Diphosphate (R05222, EC 2.7.7.62). Catalysed by adenosylcobinamide kinase / adenosylcobinamide-phosphate guanylyltransferase: U729_245.
Step 6: New starting compound: Dimethylbenzimidazole <=> N1-(5-Phospho-alpha-D-ribosyl)-5,6-dimethylbenzimidazole. Nicotinate D-ribonucleotide + Dimethylbenzimidazole <=> Nicotinate + N1-(5-Phospho-alpha-D-ribosyl)-5,6-dimethylbenzimidazole + H+ (R04148, EC 2.4.2.21). Catalysed by nicotinate-nucleotide--dimethylbenzimidazole phosphoribosyltransferase: cobT (U729_247).
Step 7: N1-(5-Phospho-alpha-D-ribosyl)-5,6-dimethylbenzimidazole <=> alpha-Ribazole. N1-(5-Phospho-alpha-D-ribosyl)-5,6-dimethylbenzimidazole + H2O <=> alpha-Ribazole + Orthophosphate (R04594, EC 3.1.3.73). Catalysed by alpha-ribazole phosphatase: U729_242.
Step 8: Adenosine-GDP-cobinamide + alpha-Ribazole <=> Cobamide coenzyme. Cobamide coenzyme + GMP <=> Adenosine-GDP-cobinamide + alpha-Ribazole (R05223, EC 2.7.8.26). Catalysed by adenosylcobinamide-GDP ribazoletransferase: U729_244.

[C5 isoprenoid biosynthesis, non-mevalonate pathway (module M00096, complete in this genome)]
Step 1: D-Glyceraldehyde 3-phosphate + Pyruvate <=> 1-Deoxy-D-xylulose 5-phosphate. Pyruvate + D-Glyceraldehyde 3-phosphate <=> 1-Deoxy-D-xylulose 5-phosphate + CO2 (R05636, EC 2.2.1.7). Catalysed by 1-deoxy-D-xylulose-5-phosphate synthase: dxs (U729_2136), dxs (U729_2666).
Step 2: 1-Deoxy-D-xylulose 5-phosphate <=> 2-C-Methyl-D-erythritol 4-phosphate. 2-C-Methyl-D-erythritol 4-phosphate + NADP+ <=> 1-Deoxy-D-xylulose 5-phosphate + NADPH + H+ (R05688, EC 1.1.1.267). Catalysed by 1-deoxy-D-xylulose-5-phosphate reductoisomerase: dxr (U729_2795).
Step 3: 2-C-Methyl-D-erythritol 4-phosphate <=> 4-(Cytidine 5'-diphospho)-2-C-methyl-D-erythritol. 2-C-Methyl-D-erythritol 4-phosphate + CTP <=> 4-(Cytidine 5'-diphospho)-2-C-methyl-D-erythritol + Diphosphate (R05633, EC 2.7.7.60). Catalysed by 2-C-methyl-D-erythritol 4-phosphate cytidylyltransferase: ispD (U729_1324).
Step 4: 4-(Cytidine 5'-diphospho)-2-C-methyl-D-erythritol <=> 2-Phospho-4-(cytidine 5'-diphospho)-2-C-methyl-D-erythritol. 4-(Cytidine 5'-diphospho)-2-C-methyl-D-erythritol + ATP <=> 2-Phospho-4-(cytidine 5'-diphospho)-2-C-methyl-D-erythritol + ADP (R05634, EC 2.7.1.148). Catalysed by 4-diphosphocytidyl-2-C-methyl-D-erythritol kinase: ispE (U729_1603).
Step 5: 2-Phospho-4-(cytidine 5'-diphospho)-2-C-methyl-D-erythritol <=> 2-C-Methyl-D-erythritol 2,4-cyclodiphosphate. 2-Phospho-4-(cytidine 5'-diphospho)-2-C-methyl-D-erythritol <=> 2-C-Methyl-D-erythritol 2,4-cyclodiphosphate + CMP (R05637, EC 4.6.1.12). Catalysed by 2-C-methyl-D-erythritol 2,4-cyclodiphosphate synthase: ispF (U729_1451).
Step 6: 2-C-Methyl-D-erythritol 2,4-cyclodiphosphate <=> 1-Hydroxy-2-methyl-2-butenyl 4-diphosphate. 2-C-Methyl-D-erythritol 2,4-cyclodiphosphate + 2 Reduced ferredoxin <=> 1-Hydroxy-2-methyl-2-butenyl 4-diphosphate + H2O + 2 Oxidized ferredoxin (R08689, EC 1.17.7.1). Catalysed by (E)-4-hydroxy-3-methylbut-2-enyl-diphosphate synthase: ispG (U729_2793). Alternatively: 1-Hydroxy-2-methyl-2-butenyl 4-diphosphate + H2O + Oxidized flavodoxin <=> 2-C-Methyl-D-erythritol 2,4-cyclodiphosphate + Reduced flavodoxin (R10859, EC 1.17.7.3). Catalysed by (E)-4-hydroxy-3-methylbut-2-enyl-diphosphate synthase: ispG.
Step 7: 1-Hydroxy-2-methyl-2-butenyl 4-diphosphate <=> Isopentenyl diphosphate. 1-Hydroxy-2-methyl-2-butenyl 4-diphosphate + 2 Reduced ferredoxin + 2 H+ <=> Isopentenyl diphosphate + 2 Oxidized ferredoxin + H2O (R05884, EC 1.17.7.4). Catalysed by 4-hydroxy-3-methylbut-2-en-1-yl diphosphate reductase: ispH (U729_2717).
Step 8: Isopentenyl diphosphate <=> Dimethylallyl diphosphate (R01123, EC 5.3.3.2). Catalysed by isopentenyl-diphosphate Delta-isomerase: fni (U729_202).

[Deoxyribonucleotide biosynthesis, ADP/GDP/CDP/UDP => dATP/dGTP/dCTP/dUTP (module M00053, complete in this genome)]
Step 1: ADP <=> dADP. dADP + Thioredoxin disulfide + H2O <=> Thioredoxin + ADP (R02017, EC 1.17.4.1). Catalysed by ribonucleoside-diphosphate reductase alpha chain: U729_1392; ribonucleoside-diphosphate reductase beta chain: nrdB (U729_1393).
Step 2: dADP <=> dATP. ATP + dADP <=> ADP + dATP (R01137, EC 2.7.4.6). Catalysed by nucleoside-diphosphate kinase: ndk (U729_3059).
Step 3: New starting compound: GDP <=> dGDP. dGDP + Thioredoxin disulfide + H2O <=> GDP + Thioredoxin (R02019, EC 1.17.4.1). Catalysed by ribonucleoside-diphosphate reductase alpha chain: U729_1392; ribonucleoside-diphosphate reductase beta chain: nrdB.
Step 4: dGDP <=> dGTP. ATP + dGDP <=> ADP + dGTP (R01857, EC 2.7.4.6). Catalysed by nucleoside-diphosphate kinase: ndk.
Step 5: New starting compound: CDP <=> dCDP. dCDP + Thioredoxin disulfide + H2O <=> Thioredoxin + CDP (R02024, EC 1.17.4.1). Catalysed by ribonucleoside-diphosphate reductase alpha chain: U729_1392; ribonucleoside-diphosphate reductase beta chain: nrdB.
Step 6: dCDP <=> dCTP. ATP + dCDP <=> ADP + dCTP (R02326, EC 2.7.4.6). Catalysed by nucleoside-diphosphate kinase: ndk.
Step 7: New starting compound: UDP <=> dUDP. dUDP + Thioredoxin disulfide + H2O <=> Thioredoxin + UDP (R02018, EC 1.17.4.1). Catalysed by ribonucleoside-diphosphate reductase alpha chain: U729_1392; ribonucleoside-diphosphate reductase beta chain: nrdB.
Step 8: dUDP <=> dUTP. ATP + dUDP <=> ADP + dUTP (R02331, EC 2.7.4.6). Catalysed by nucleoside-diphosphate kinase: ndk.

[Lysine biosynthesis, DAP dehydrogenase pathway, aspartate => lysine (module M00526, complete in this genome)]
Step 1: L-Aspartate <=> 4-Phospho-L-aspartate. ATP + L-Aspartate <=> ADP + 4-Phospho-L-aspartate (R00480, EC 2.7.2.4). Catalysed by aspartate kinase: U729_2778.
Step 2: 4-Phospho-L-aspartate <=> L-Aspartate 4-semialdehyde. L-Aspartate 4-semialdehyde + Orthophosphate + NADP+ <=> 4-Phospho-L-aspartate + NADPH + H+ (R02291, EC 1.2.1.11). Catalysed by aspartate-semialdehyde dehydrogenase: asd (U729_2908).
Step 3: L-Aspartate 4-semialdehyde <=> (2S,4S)-4-Hydroxy-2,3,4,5-tetrahydrodipicolinate. L-Aspartate 4-semialdehyde + Pyruvate <=> (2S,4S)-4-Hydroxy-2,3,4,5-tetrahydrodipicolinate + H2O (R10147, EC 4.3.3.7). Catalysed by 4-hydroxy-tetrahydrodipicolinate synthase: dapA (U729_2909).
Step 4: (2S,4S)-4-Hydroxy-2,3,4,5-tetrahydrodipicolinate <=> 2,3,4,5-Tetrahydrodipicolinate. 2,3,4,5-Tetrahydrodipicolinate + NAD+ + H2O <=> (2S,4S)-4-Hydroxy-2,3,4,5-tetrahydrodipicolinate + NADH + H+ (R04198, EC 1.17.1.8). Catalysed by 4-hydroxy-tetrahydrodipicolinate reductase: dapB (U729_2910). Alternatively: 2,3,4,5-Tetrahydrodipicolinate + NADP+ + H2O <=> (2S,4S)-4-Hydroxy-2,3,4,5-tetrahydrodipicolinate + NADPH + H+ (R04199, EC 1.17.1.8). Catalysed by 4-hydroxy-tetrahydrodipicolinate reductase: dapB.
Step 5: 2,3,4,5-Tetrahydrodipicolinate <=> L-2-Amino-6-oxoheptanedioate. L-2-Amino-6-oxoheptanedioate <=> 2,3,4,5-Tetrahydrodipicolinate + H2O (R04336). Non-enzymatic.
Step 6: L-2-Amino-6-oxoheptanedioate <=> meso-2,6-Diaminoheptanedioate. meso-2,6-Diaminoheptanedioate + NADP+ + H2O <=> L-2-Amino-6-oxoheptanedioate + Ammonia + NADPH + H+ (R02755, EC 1.4.1.16). Catalysed by diaminopimelate dehydrogenase: U729_1583.
Step 7: meso-2,6-Diaminoheptanedioate <=> L-Lysine. meso-2,6-Diaminoheptanedioate <=> L-Lysine + CO2 (R00451, EC 4.1.1.20). Catalysed by diaminopimelate decarboxylase: lysA (U729_606).

[UDP-MurNAc biosynthesis, Fru-6P => UDP-MurNAc (module M00995, complete in this genome)]
Step 1: D-Fructose 6-phosphate <=> D-Glucosamine 6-phosphate. L-Glutamine + D-Fructose 6-phosphate <=> L-Glutamate + D-Glucosamine 6-phosphate (R00768, EC 2.6.1.16). Catalysed by glutamine---fructose-6-phosphate transaminase (isomerizing): glmS (U729_1441).
Step 2: D-Glucosamine 6-phosphate <=> alpha-D-Glucosamine 1-phosphate. alpha-D-Glucosamine 1-phosphate <=> D-Glucosamine 6-phosphate (R02060, EC 5.4.2.10). Catalysed by phosphoglucosamine mutase: glmM (U729_1412).
Step 3: alpha-D-Glucosamine 1-phosphate <=> N-Acetyl-alpha-D-glucosamine 1-phosphate. Acetyl-CoA + alpha-D-Glucosamine 1-phosphate <=> CoA + N-Acetyl-alpha-D-glucosamine 1-phosphate (R05332, EC 2.3.1.157). Catalysed by bifunctional UDP-N-acetylglucosamine pyrophosphorylase / glucosamine-1-phosphate N-acetyltransferase: glmU (U729_1257).
Step 4: N-Acetyl-alpha-D-glucosamine 1-phosphate <=> UDP-N-acetyl-alpha-D-glucosamine. UTP + N-Acetyl-alpha-D-glucosamine 1-phosphate <=> Diphosphate + UDP-N-acetyl-alpha-D-glucosamine (R00416, EC 2.7.7.23). Catalysed by bifunctional UDP-N-acetylglucosamine pyrophosphorylase / glucosamine-1-phosphate N-acetyltransferase: glmU.
Step 5: UDP-N-acetyl-alpha-D-glucosamine <=> UDP-N-acetyl-3-(1-carboxyvinyl)-D-glucosamine. Phosphoenolpyruvate + UDP-N-acetyl-alpha-D-glucosamine <=> UDP-N-acetyl-3-(1-carboxyvinyl)-D-glucosamine + Orthophosphate (R00660, EC 2.5.1.7). Catalysed by UDP-N-acetylglucosamine 1-carboxyvinyltransferase: murA (U729_1034), murA (U729_1632).
Step 6: UDP-N-acetyl-3-(1-carboxyvinyl)-D-glucosamine <=> UDP-N-acetylmuramate. UDP-N-acetylmuramate + NAD+ <=> UDP-N-acetyl-3-(1-carboxyvinyl)-D-glucosamine + NADH + H+ (R03191, EC 1.3.1.98). Catalysed by UDP-N-acetylmuramate dehydrogenase: murB (U729_770). Alternatively: UDP-N-acetylmuramate + NADP+ <=> UDP-N-acetyl-3-(1-carboxyvinyl)-D-glucosamine + NADPH + H+ (R03192, EC 1.3.1.98). Catalysed by UDP-N-acetylmuramate dehydrogenase: murB.

[De novo pyrimidine biosynthesis, glutamine (+ PRPP) => UMP (module M00051, complete in this genome)]
Step 1: L-Glutamine <=> Carbamoyl phosphate. 2 ATP + L-Glutamine + HCO3- + H2O <=> 2 ADP + Orthophosphate + L-Glutamate + Carbamoyl phosphate (R00575, EC 6.3.5.5). Catalysed by carbamoyl-phosphate synthase large subunit: carB (U729_1173); carbamoyl-phosphate synthase small subunit: carA (U729_1172).
Step 2: Carbamoyl phosphate <=> N-Carbamoyl-L-aspartate. Carbamoyl phosphate + L-Aspartate <=> Orthophosphate + N-Carbamoyl-L-aspartate (R01397, EC 2.1.3.2). Catalysed by aspartate carbamoyltransferase catalytic subunit: pyrB (U729_2025); aspartate carbamoyltransferase regulatory subunit: U729_2026.
Step 3: N-Carbamoyl-L-aspartate <=> (S)-Dihydroorotate. (S)-Dihydroorotate + H2O <=> N-Carbamoyl-L-aspartate (R01993, EC 3.5.2.3). Catalysed by dihydroorotase: pyrC (U729_2027).
Step 4: (S)-Dihydroorotate <=> Orotate. (S)-Dihydroorotate + NAD+ <=> Orotate + H+ + NADH (R01869, EC 1.3.1.14). Catalysed by dihydroorotate dehydrogenase electron transfer subunit: U729_2029; dihydroorotate dehydrogenase (NAD+) catalytic subunit: U729_2030.
Step 5: Orotate + 5-Phospho-alpha-D-ribose 1-diphosphate <=> Orotidine 5'-phosphate. Orotidine 5'-phosphate + Diphosphate <=> Orotate + 5-Phospho-alpha-D-ribose 1-diphosphate (R01870, EC 2.4.2.10). Catalysed by orotate phosphoribosyltransferase: pyrE (U729_2031).
Step 6: Orotidine 5'-phosphate <=> UMP. Orotidine 5'-phosphate <=> UMP + CO2 (R00965, EC 4.1.1.23). Catalysed by orotidine-5'-phosphate decarboxylase: pyrF (U729_2028).

[Threonine biosynthesis, aspartate => homoserine => threonine (module M00018, complete in this genome)]
Step 1: L-Aspartate <=> 4-Phospho-L-aspartate. Reaction R00480 (U729_2778), as in step 1 of module M00526.
Step 2: 4-Phospho-L-aspartate <=> L-Aspartate 4-semialdehyde. Reaction R02291 (asd), as in step 2 of module M00526.
Step 3: L-Aspartate 4-semialdehyde <=> L-Homoserine. L-Homoserine + NAD+ <=> L-Aspartate 4-semialdehyde + NADH + H+ (R01773, EC 1.1.1.3). Catalysed by homoserine dehydrogenase: U729_3007. Alternatively: L-Homoserine + NADP+ <=> L-Aspartate 4-semialdehyde + NADPH + H+ (R01775, EC 1.1.1.3). Catalysed by homoserine dehydrogenase: U729_3007.
Step 4: L-Homoserine <=> O-Phospho-L-homoserine. ATP + L-Homoserine <=> ADP + O-Phospho-L-homoserine (R01771, EC 2.7.1.39). Catalysed by homoserine kinase: thrB (U729_1846).
Step 5: O-Phospho-L-homoserine <=> L-Threonine. O-Phospho-L-homoserine + H2O <=> L-Threonine + Orthophosphate (R01466, EC 4.2.3.1). Catalysed by threonine synthase: thrC (U729_1845).

[Pyrimidine deoxyribonucleotide biosynthesis, UDP => dTTP (module M00938, complete in this genome)]
Step 1: UDP <=> dUDP. Reaction R02018 (U729_1392, nrdB), as in step 7 of module M00053.
Step 2: dUDP <=> dUTP. Reaction R02331 (ndk), as in step 8 of module M00053.
Step 3: dUTP <=> dUMP. dUTP + H2O <=> dUMP + Diphosphate (R02100, EC 3.6.1.23). Catalysed by dUTP diphosphatase: dut (U729_125), dut (U729_3197).
Step 4: dUMP <=> dTMP. dUMP + 5,10-Methylenetetrahydrofolate <=> Dihydrofolate + dTMP (R02101, EC 2.1.1.45). Catalysed by thymidylate synthase: thyA (U729_941).
Step 5: dTMP <=> dTDP. ATP + dTMP <=> ADP + dTDP (R02094, EC 2.7.4.9). Catalysed by dTMP kinase: U729_1303, U729_3181.
Step 6: dTDP <=> dTTP. ATP + dTDP <=> ADP + dTTP (R02093, EC 2.7.4.6). Catalysed by nucleoside-diphosphate kinase: ndk.
